AGORA2 Escherichia coli DEC6B: Vitamin B2 metabolism
Organism: Escherichia coli DEC6B
15 reactions and 18 genes.

reaction | equation | compartment | EC | gene rule | PMID
DB4PS: 3,4-Dihydroxy-2-butanone-4-phosphate synthase | D-ribulose 5-phosphate(2-) -> 3,4-dihydroxy-2-butanone 4-phosphate + Formate + H+ | cytosol | 4.1.99.12 | 868161.3.3976_6.peg | -
RBFSa: riboflavin synthase | 4-(1-D-Ribitylamino)-5-aminouracil + 3,4-dihydroxy-2-butanone 4-phosphate -> 6,7-Dimethyl-8-(1-D-ribityl)lumazine + 2 H2O + phosphate | cytosol | 2.5.1.9 | 868161.3.548_8.peg | -
RBFSb: riboflavin synthase | 2 6,7-Dimethyl-8-(1-D-ribityl)lumazine -> 4-(1-D-Ribitylamino)-5-aminouracil + Riboflavin | cytosol | 2.5.1.9 | 868161.3.2214_10.peg | -
RBF5PT: CTP:riboflavin 5-phosphotransferase | CTP + Riboflavin <-> CDP + FMN + H+ | cytosol | - | WP_001421429.1 | -
FMNAT: FMN Adenylyltransferase | ATP + FMN + H+ -> FAD + Diphosphate | cytosol | 2.7.7.2 | 868161.3.91_19_17.peg | -
FMNRx: FMN reductase | FMN + H+ + NADH -> Reduced FMN + NAD+ | cytosol | 1.5.1.29 | WP_001028083.1 or ECDEC6B_RS18545 | -
RBFK: Riboflavin Kinase | ATP + Riboflavin -> ADP + FMN + H+ | cytosol | 2.7.1.26 | 868161.3.91_19_17.peg | -
DHPPDA2: diaminohydroxyphosphoribosylaminopryrimidine deaminase (25drapp) | 2,5-Diamino-6-(ribosylamino)-4-(3H)-pyrimidinone 5-phosphate + H2O + H+ -> 5-Amino-6-(5-phosphoribosylamino)uracil + Ammonium | cytosol | 3.5.4.26 | 868161.3.547_2_5.peg | -
APRAUR: 5-amino-6-(5-phosphoribosylamino)uracil reductase | 5-Amino-6-(5-phosphoribosylamino)uracil + H+ + NADPH -> 5-Amino-6-(5-phosphoribitylamino)uracil + NADP+ | cytosol | 1.1.1.193 | 868161.3.547_2_5.peg | -
PMDPHT: pyrimidine phosphatase | 5-Amino-6-(5-phosphoribitylamino)uracil + H2O -> 4-(1-D-Ribitylamino)-5-aminouracil + phosphate | cytosol | 3.1.3.- | - | -
FERO: Ferroxidase | 4 Fe2+ + 4 H+ + O2 -> 4 Fe3+ + 2 H2O | cytosol | 1.16.3.1 | ECDEC6B_RS19290 | -
GTPCII: GTP cyclohydrolase II | GTP + 3 H2O -> 2,5-Diamino-6-hydroxy-4-(5-phosphoribosylamino)-pyrimidine + Formate + 2 H+ + Diphosphate | cytosol | 3.5.4.25 | 868161.3.1753.peg | -
DHPPDA: diaminohydroxyphosphoribosylaminopyrimidine deaminase | 2,5-Diamino-6-hydroxy-4-(5-phosphoribosylamino)-pyrimidine + H2O + H+ -> 5-Amino-6-(5-phosphoribosylamino)uracil + Ammonium | cytosol | 3.5.4.26 | (ECDEC6B_RS20975 and ECDEC6B_RS20975) or (ECDEC6B_RS07240 or WP_001336279.1) | -
GTPDPK: GTP diphosphokinase | ATP + GTP -> AMP + Guanosine 3-diphosphate 5-triphosphate + H+ | cytosol | 2.7.6.5 | ECDEC6B_RS07720 or ECDEC6B_RS03840 or WP_000226815.1 | -
NTD5_a: 5-Nucleotidase (dTMP) | H2O + NMN -> phosphate + N-Ribosylnicotinamide | cytosol | 3.1.3.35, 3.1.3.5, 3.1.3.89 | ECDEC6B_RS20655 or ECDEC6B_RS0126765 | -

Genes: 868161.3.547_2_5.peg, 868161.3.3976_6.peg, ECDEC6B_RS20975, ECDEC6B_RS07240, WP_001336279.1, ECDEC6B_RS19290, 868161.3.91_19_17.peg, WP_001028083.1, ECDEC6B_RS18545, 868161.3.1753.peg, ECDEC6B_RS07720, ECDEC6B_RS03840, WP_000226815.1, ECDEC6B_RS20655, ECDEC6B_RS0126765, WP_001421429.1, 868161.3.548_8.peg, 868161.3.2214_10.peg